Nitrogen metabolism in Faecalitalea cylindroides T2-87
Subsystem of 717960.3 (emmamglass/Bacterial_Pathogens_GENRE_Database), a genome-scale metabolic model of Faecalitalea cylindroides T2-87. It holds 3 reactions and 8 genes.
The model file names no subsystems; reactions are grouped by the subsystem or pathway that their identifiers have in BiGG, VMH, KEGG or MetaCyc, so a group may be only a fragment of its pathway.
Gene identifiers with a prefix, such as euc:EC1_01150, appear to be sequence matches in KEGG and can belong to other species.

- Carbamate + ATP <-> ADP + Carbamoylphosphate in the cytosol. ATP:carbamate phosphotransferase (EC 2.7.2.2), encoded by euc:EC1_01150 or cia:BEN51_06965 or fro:AALO17_01600 or euc:EC1_12630.
- Ethylnitronate + O2 + H+ + FMNH2 <-> Acetaldehyde + Nitrite + H2O + FMN in the cytosol. ethylnitronate:oxygen 2-oxidoreductase (nitrite-forming) (EC 1.13.12.16), encoded by amic:Ami3637_09295 or euc:EC1_01290.
- N2 + 8 Reducedferredoxin + 16 H2O + 16 ATP <-> 8 Oxidizedferredoxin + H2 + 16 ADP + 16 Phosphate + 2 NH3 + 6 H+ in the cytosol. reduced ferredoxin:dinitrogen oxidoreductase (ATP-hydrolysing) (EC 1.18.6.1), encoded by mig:Metig_1419 or mig:Metig_1207.

Genes: euc:EC1_01150, cia:BEN51_06965, fro:AALO17_01600, euc:EC1_12630, amic:Ami3637_09295, euc:EC1_01290, mig:Metig_1419, mig:Metig_1207